AGORA2 Bifidobacterium breve MCC 1128: Valine, leucine, and isoleucine metabolism
Organism: Bifidobacterium breve MCC 1128
19 reactions and 10 genes.

1. (R)-2,3-Dihydroxy-3-methylpentanoate:NADP+ oxidoreductase (23DHMPO), EC 1.1.1.86
   (R)-2,3-Dihydroxy-3-methylpentanoate + NADP+ <=> (R)-3-Hydroxy-3-methyl-2-oxopentanoate + H+ + NADPH  (cytosol)
   Genes: BBM1128_RS09285 or BBM1128_RS09290
   MetaNetX MNXR83171

2. (S)-2-Aceto-2-hydroxybutanoate isomerase (2AHBUTI), EC 1.1.1.86, 5.4.99.3
   (S)-2-Aceto-2-hydroxybutanoate <=> (R)-3-Hydroxy-3-methyl-2-oxopentanoate  (cytosol)
   Genes: BBM1128_RS09285 or BBM1128_RS09290
   MetaNetX MNXR76597

3. dihydroxy-acid dehydratase (2,3-dihydroxy-3-methylbutanoate) (DHAD1), EC 4.2.1.9
   (R)-2,3-Dihydroxy-3-methylbutanoate => 3-methyl-2-oxobutanoate + H2O  (cytosol)
   Genes: BBM1128_RS06245
   MetaNetX MNXR68691

4. 3-methyl-2-oxobutanoate synthase (3MOBS), EC 2.3.3.13, 4.1.3.12
   3-Carboxy-3-hydroxy-4-methylpentanoate + CoA + H+ <=> 3-methyl-2-oxobutanoate + Acetyl-CoA + H2O  (cytosol)
   Genes: BBM1128_RS08975
   MetaNetX MNXR3135

5. Valine Transaminase (VALTA), EC 2.6.1.42, 2.6.1.6
   2-Oxoglutarate + L-valine <=> 3-methyl-2-oxobutanoate + L-glutamate  (cytosol)
   Genes: BBM1128_RS02200
   KEGG R01214; MetaNetX MNXR96230

6. Isoleucine Transaminase (ILETA), EC 2.6.1.42
   2-Oxoglutarate + L-isoleucine <=> 3-methyl-2-oxopentanoate + L-glutamate  (cytosol)
   Genes: BBM1128_RS02200
   Rhea 24804; KEGG R02199; MetaNetX MNXR96228

7. 2-oxoisovalerate dehydrogenase (acylating; 3-methyl-2-oxopentanoate) (OIVD3), EC 1.2.1.25
   3-methyl-2-oxopentanoate + CoA + NAD+ => 2-methylbutanoyl-CoA(4-) + CO2 + NADH  (cytosol)
   MetaNetX MNXR79602

8. Leucine Transaminase (LEUTA), EC 2.6.1.42, 2.6.1.6, 2.6.1.67
   2-Oxoglutarate + L-leucine <=> 4-methyl-2-oxopentanoate + L-glutamate  (cytosol)
   Genes: BBM1128_RS02200
   Rhea 18324; KEGG R01090; MetaNetX MNXR96229

9. 2-oxoisovalerate dehydrogenase (acylating; 4-methyl-2-oxopentaoate) (OIVD1r), EC 1.2.1.25
   4-methyl-2-oxopentanoate + CoA + NAD+ <=> CO2 + Isovaleryl-CoA + NADH  (cytosol)
   MetaNetX MNXR3955

10. Dihydroxy-acid dehydratase (2,3-dihydroxy-3-methylpentanoate) (DHAD2), EC 4.2.1.9
   (R)-2,3-Dihydroxy-3-methylpentanoate => 3-methyl-2-oxopentanoate + H2O  (cytosol)
   Genes: BBM1128_RS06245
   MetaNetX MNXR79704

11. 3-isopropylmalate dehydrogenase (EC 1.1.1.85) (IPMDr)
   3-Carboxy-2-hydroxy-4-methylpentanoate + NAD+ <=> 3-Carboxy-4-methyl-2-oxopentanoate + H+ + NADH  (cytosol)
   Genes: BBM1128_RS06015
   MetaNetX MNXR3132

12. 3-isopropylmalate dehydratase (IPPMIa), EC 4.2.1.33
   3-Carboxy-2-hydroxy-4-methylpentanoate <=> 2-Isopropylmaleate + H2O  (cytosol)
   Genes: BBM1128_RS05105 or BBM1128_RS05110 or (BBM1128_RS05110 and BBM1128_RS05105)
   MetaNetX MNXR3134

13. 2-isopropylmalate hydratase (IPPMIb), EC 4.2.1.33
   2-Isopropylmaleate + H2O <=> 3-Carboxy-3-hydroxy-4-methylpentanoate  (cytosol)
   Genes: BBM1128_RS05105 or BBM1128_RS05110 or (BBM1128_RS05110 and BBM1128_RS05105)
   MetaNetX MNXR3133

14. ketol-acid reductoisomerase (2,3-dihydroxy-3-methylbutanoate) (KARA1), EC 1.1.1.86
   (R)-2,3-Dihydroxy-3-methylbutanoate + NADP+ <=> (S)-2-Acetolactate + H+ + NADPH  (cytosol)
   Genes: BBM1128_RS09290 or BBM1128_RS09285
   MetaNetX MNXR69294

15. 2-Acetolactate pyruvate-lyase (carboxylating) (ACLS_b), EC 2.2.1.6
   (S)-2-Acetolactate + Thiamine diphosphate <=> Hydroxy ethyl Thiamin diphosphate + Pyruvate  (cytosol)
   Genes: BBM1128_RS09905 and BBM1128_RS09900
   MetaNetX MNXR70454

16. (S)-2-Aceto-2-hydroxybutanoate pyruvate-lyase (carboxylating) (ACHBPL), EC 2.2.1.6
   2-Oxobutanoate + Hydroxy ethyl Thiamin diphosphate <=> (S)-2-Aceto-2-hydroxybutanoate + Thiamine diphosphate  (cytosol)
   Genes: BBM1128_RS09900 and BBM1128_RS09905
   MetaNetX MNXR79679

17. pyruvatethiamin diphosphate acetaldehydetransferase (ACLS_a), EC 2.2.1.6
   H+ + Pyruvate + Thiamine diphosphate => CO2 + Hydroxy ethyl Thiamin diphosphate  (cytosol)
   Genes: BBM1128_RS09905 and BBM1128_RS09900
   MetaNetX MNXR73600

18. (S)-2-Acetolactate isomerase (ALACI), EC 5.4.99.3, 1.1.1.86
   (S)-2-Acetolactate <=> 2-Oxo-3-hydroxyisovalerate  (cytosol)
   Genes: BBM1128_RS09285 or BBM1128_RS09290
   MetaNetX MNXR74397

19. ketol-acid reductoisomerase (2,3-dihydroxy-3-methylbutanoate) (KARA3), EC 1.1.1.86
   (R)-2,3-Dihydroxy-3-methylbutanoate + NADP+ <=> 2-Oxo-3-hydroxyisovalerate + H+ + NADPH  (cytosol)
   Genes: BBM1128_RS09285 or BBM1128_RS09290
   MetaNetX MNXR74267

Genes: BBM1128_RS09285, BBM1128_RS09290, BBM1128_RS08975, BBM1128_RS09900, BBM1128_RS09905, BBM1128_RS06245, BBM1128_RS02200, BBM1128_RS06015, BBM1128_RS05105, BBM1128_RS05110